One subsystem of S1SBMLmodel (Benjamin-Reyes-S/MitoCore-curation-workflow), a genome-scale metabolic model of Homo sapiens: 4 reactions and 4 genes.

- ATP + L-Aspartate + L-Citrulline => H + AMP + Diphosphate + N-(L-Arginino)succinate in the cytosol. ARGSS ATP + L-Citrulline + L-Aspartate --> AMP + Diphosphate + N-(L-Arginino)succinate (EC 6.3.4.5), encoded by ASS1.
- N-(L-Arginino)succinate <=> Fumarate + L-Arginine in the cytosol. ARGSL N-(L-Arginino)succinate --> Fumarate + L-Arginine (EC 4.3.2.1), encoded by ASL.
- H2O + L-Arginine => L-Ornithine + Urea in the cytosol. ARGN L-Arginine + H2O --> L-Ornithine + Urea (EC 3.5.3.1, 3.5.3.7), encoded by ARG1.
- H2O + L-Arginine => L-Ornithine + Urea in the mitochondrion. ARGNm L-Arginine + H2O --> L-Ornithine + Urea (EC 3.5.3.1, 3.5.3.7), encoded by ARG2 or ARG1.

Genes: ARG1, ASL, ASS1, ARG2

Subsystem: Urea Cycle